CLIB215 (cdanielmachado/yeast_36_strains): Glycine, serine and threonine metabolism
Organism: Saccharomyces cerevisiae S288C
7 reactions and 6 genes.
The model file names no subsystems; reactions are grouped by the subsystem or pathway that their identifiers have in BiGG, VMH, KEGG or MetaCyc, so a group may be only a fragment of its pathway.

1. Glycine hydroxymethyltransferase  reversible  mitochondrial, EC 2.1.2.1
   L-Serine + 5,6,7,8-Tetrahydrofolate ⇌ Glycine + H2O + 5,10-Methylenetetrahydrofolate  (mitochondria)
   Genes: SHM1 [YBR263W]

2. 5 aminolevulinate synthase, EC 2.3.1.37
   Glycine + H+ + Succinyl-CoA → 5-Amino-4-oxopentanoate + CO2 + CoA  (mitochondria)
   Genes: HEM1 [YDR232W]

3. Glycine cleavage complex  lipoamide   mitochondrial, EC 1.4.4.2
   Glycine + H+ + Lipoamide ⇌ S aminomethyldihydrolipoamide + CO2  (mitochondria)
   Genes: GCV3 [YAL044C] and GCV1 [YDR019C] and GCV2 [YMR189W] and LPD1 [YFL018C]

4. Glycine cleavage system  lipoamide  irreversible  mitochondrial, EC 2.1.2.10
   S aminomethyldihydrolipoamide + 5,6,7,8-Tetrahydrofolate → Dihydrolipoamide + 5,10-Methylenetetrahydrofolate + Ammonium  (mitochondria)
   Genes: GCV3 [YAL044C] and GCV1 [YDR019C] and GCV2 [YMR189W] and LPD1 [YFL018C]

5. Glycine cleavage complex  lipoylprotein   mitochondrial, EC 1.4.4.2
   Glycine + H+ + Lipoylprotein ⇌ S Aminomethyldihydrolipoylprotein + CO2  (mitochondria)
   Genes: GCV3 [YAL044C] and GCV1 [YDR019C] and GCV2 [YMR189W] and LPD1 [YFL018C]

6. Glycine cleavage complex  lipoylprotein  irreversible  mitochondrial, EC 2.1.2.10
   S Aminomethyldihydrolipoylprotein + 5,6,7,8-Tetrahydrofolate → Dihydrolipolprotein + 5,10-Methylenetetrahydrofolate + Ammonium  (mitochondria)
   Genes: GCV3 [YAL044C] and GCV1 [YDR019C] and GCV2 [YMR189W] and LPD1 [YFL018C]

7. Glycine cleavage complex  lipoylprotein   mitochondrial, EC 1.8.1.4
   Dihydrolipolprotein + NAD+ ⇌ H+ + Lipoylprotein + NADH  (mitochondria)
   Genes: GCV3 [YAL044C] and GCV1 [YDR019C] and GCV2 [YMR189W] and LPD1 [YFL018C]

Genes: HEM1, GCV3, GCV1, GCV2, LPD1, SHM1